filtered-Reactions.tbl (DriesClose/Validation-PaRMMoSaHN): pyruvate fermentation to isobutanol (engineered)
Organism: an organism or community that the file does not name
35 reactions and 15 genes.

1. Ethanol:NAD+ oxidoreductase (rxn00543_c0), EC 1.1.1.1
   NAD + Ethanol ⇌ H+ + NADH + Acetaldehyde  (cytosol)
   Genes: KDHFCO_12640

2. Glycerol:NAD+ oxidoreductase (rxn00763_c0), EC 1.1.1.1
   NAD + Glycerol ⇌ H+ + NADH + D-Glyceraldehyde  (cytosol)
   Genes: KDHFCO_01455 or KDHFCO_01865 or KDHFCO_06540 or KDHFCO_10675 or KDHFCO_12640

3. Retinol:NAD+ oxidoreductase (rxn01530_c0), EC 1.1.1.1
   NAD + Retinol ⇌ H+ + NADH + Retinal  (cytosol)
   Genes: KDHFCO_12640

4. Propane-1,3-diol:NAD+ 1-oxidoreductase (rxn01710_c0), EC 1.1.1.1
   H+ + NADH + Propanal ⇌ NAD + Optal  (cytosol)
   Genes: KDHFCO_12640

5. Phenylethylalcohol:NAD+ oxidoreductase (rxn01902_c0), EC 1.1.1.1
   NAD + 2-phenylethanol ⇌ H+ + NADH + alpha-Tolualdehyde  (cytosol)
   Genes: KDHFCO_12640

6. 4-Hydroxyphenylethanol:NAD+ oxidoreductase (rxn02996_c0), EC 1.1.1.1
   NAD + Tyrosol ⇌ H+ + NADH + 4-Hydroxyphenylacetaldehyde  (cytosol)
   Genes: KDHFCO_12640

7. rxn03282 (rxn03282_c0), EC 1.1.1.1
   NAD + 5beta-Cholestane-3alpha,7alpha,26-triol ⇌ H+ + NADH + 3alpha,7alpha-Dihydroxy-5beta-cholestan-26-al  (cytosol)
   Genes: KDHFCO_12640

8. 3,4-Dihydroxyphenylethyleneglycol:NAD+ oxidoreductase (rxn03333_c0), EC 1.1.1.1
   NAD + 3,4-Dihydroxyphenylethyleneglycol ⇌ H+ + NADH + 3,4-Dihydroxymandelaldehyde  (cytosol)
   Genes: KDHFCO_12640

9. 3-Methylbutanol:NAD(P) oxidoreductase (rxn03955_c0), EC 1.1.1.1
   NAD + Isoamyl alcohol ⇌ H+ + NADH + 3-Methylbutanal  (cytosol)
   Genes: KDHFCO_12640

10. 1-hydroxymethylnaphthalene:NAD+ oxidoreductase (rxn04726_c0), EC 1.1.1.1
   NAD + 1-Naphthalenemethanol ⇌ H+ + NADH + 1-Naphthaldehyde  (cytosol)
   Genes: KDHFCO_12640

11. (2-naphthyl)methanol:NAD+ oxidoreductase (rxn04736_c0), EC 1.1.1.1
   NAD + (2-Naphthyl)methanol ⇌ H+ + NADH + 2-Naphthaldehyde  (cytosol)
   Genes: KDHFCO_12640

12. Trichloroethanol:NAD+ oxidoreductase (rxn04908_c0), EC 1.1.1.1
   H+ + NADH + Chloral hydrate → H2O + NAD + Trichloroethanol  (cytosol)
   Genes: KDHFCO_12640

13. alcophosphamide:NAD+ oxidoreductase (rxn11809_c0), EC 1.1.1.1
   H+ + NADH + Aldophosphamide ⇌ NAD + Alcophosphamide  (cytosol)
   Genes: KDHFCO_12640

14. 2-phenyl-1,3-propanediol monocarbamate:NAD+ oxidoreductase (rxn11834_c0), EC 1.1.1.1
   NAD + 2-Phenyl-1,3-propanediol monocarbamate ⇌ H+ + NADH + 3-Carbamoyl-2-phenylpropionaldehyde  (cytosol)
   Genes: KDHFCO_12640

15. 4-hydroxy-5-phenyltetrahydro-1,3-oxazin-2-one:NAD+ oxidoreductase (rxn11838_c0), EC 1.1.1.1
   NAD + 4-Hydroxy-5-phenyltetrahydro-1,3-oxazin-2-one ⇌ H+ + NADH + 5-Phenyl-1,3-oxazinane-2,4-dione  (cytosol)
   Genes: KDHFCO_12640

16. trans-3-Chloro-2-propene-1-ol:NAD+ oxidoreductase (rxn14054_c0), EC 1.1.1.1
   NAD + trans-3-Chloro-2-propene-1-ol ⇌ H+ + NADH + 3-Chloroallyl aldehyde  (cytosol)
   Genes: KDHFCO_12640

17. cis-3-Chloro-2-propene-1-ol:NAD+ oxidoreductase (rxn14089_c0), EC 1.1.1.1
   NAD + cis-3-Chloro-2-propene-1-ol ⇌ H+ + NADH + cis-3-Chloroallyl aldehyde  (cytosol)
   Genes: KDHFCO_12640

18. (R)-2,3-Dihydroxy-3-methylbutanoate:NADP+ oxidoreductase (isomerizing) (rxn15466_c0), EC 1.1.1.86, 1.1.1.89
   NADP + (2R)-2,3-dihydroxy-3-methylbutanoate ⇌ H+ + NADPH + (2S)-2-hydroxy-2-methyl-3-oxobutanoate  (cytosol)
   Genes: KDHFCO_06680 or KDHFCO_06730 or KDHFCO_06735

19. (S)-2-Acetolactate pyruvate-lyase (carboxylating) (rxn15491_c0), EC 2.2.1.6, 4.1.3.18
   TPP + (2S)-2-hydroxy-2-methyl-3-oxobutanoate ⇌ Pyruvate + 2-Hydroxyethyl-ThPP  (cytosol)
   Genes: KDHFCO_06685 and (KDHFCO_06690 or KDHFCO_06850 or KDHFCO_12040)

20. pyruvate:pyruvate acetaldehydetransferase (decarboxylating) (rxn00003_c0), EC 2.2.1.6, 4.1.3.18
   H+ + 2 Pyruvate → CO2 + ALCTT  (cytosol)
   Genes: KDHFCO_06685 and (KDHFCO_06690 or KDHFCO_06850 or KDHFCO_12040)

21. 2-Acetolactate pyruvate-lyase (carboxylating) (rxn02185_c0), EC 2.2.1.6, 4.1.3.18
   ALCTT + TPP ⇌ Pyruvate + 2-Hydroxyethyl-ThPP  (cytosol)
   Genes: KDHFCO_06685 and (KDHFCO_06690 or KDHFCO_06850 or KDHFCO_12040)

22. pyruvate:thiamin diphosphate acetaldehydetransferase (decarboxylating) (rxn00011_c0), EC 2.2.1.6, 4.1.3.18
   H+ + Pyruvate + TPP → CO2 + 2-Hydroxyethyl-ThPP  (cytosol)
   Genes: KDHFCO_00395 and (KDHFCO_00400 or KDHFCO_06685) and (KDHFCO_06690 or KDHFCO_06850 or KDHFCO_12040)

23. (S)-2-Aceto-2-hydroxybutanoate pyruvate-lyase (carboxylating) (rxn03194_c0), EC 2.2.1.6, 4.1.3.18
   2-Hydroxyethyl-ThPP + 2-Oxobutyrate ⇌ TPP + 2-Aceto-2-hydroxybutanoate  (cytosol)
   Genes: KDHFCO_06685 and (KDHFCO_06690 or KDHFCO_06850 or KDHFCO_12040)

24. (S)-2-Aceto-2-hydroxybutanoate:NADP+ oxidoreductase (isomerizing) (rxn03436_c0), EC 1.1.1.86, 1.1.1.89
   2-Aceto-2-hydroxybutanoate ⇌ (R)-3-Hydroxy-3-methyl-2-oxopentanoate  (cytosol)
   Genes: KDHFCO_06680 or KDHFCO_06730 or KDHFCO_06735

25. (R)-2,3-Dihydroxy-3-methylpentanoate:NADP+ oxidoreductase (isomerizing) (rxn03435_c0), EC 1.1.1.86, 1.1.1.89
   NADP + 2,3-Dihydroxy-3-methylvalerate ⇌ H+ + NADPH + (R)-3-Hydroxy-3-methyl-2-oxopentanoate  (cytosol)
   Genes: KDHFCO_06680 or KDHFCO_06730 or KDHFCO_06735

26. ketol-acid reductoisomerase (2-Acetolactate) (rxn08764_c0), EC 1.1.1.86, 1.1.1.89
   H+ + NADPH + 2-Aceto-2-hydroxybutanoate ⇌ NADP + 2,3-Dihydroxy-3-methylvalerate  (cytosol)
   Genes: KDHFCO_06680 or KDHFCO_06730 or KDHFCO_06735

27. (R)-2,3-Dihydroxy-3-methylpentanoate hydro-lyase (rxn03437_c0), EC 4.2.1.9
   2,3-Dihydroxy-3-methylvalerate → H2O + 3MOP  (cytosol)
   Genes: KDHFCO_06695

28. dihydroxy-acid dehydratase (2,3-dihydroxy-3-methylpentanoate) (rxn09889_c0), EC 4.2.1.9
   2,3-Dihydroxy-3-methylvalerate → H2O + (R)-2-Oxo-3-methylpentanoate  (cytosol)
   Genes: KDHFCO_06695

29. pyruvate:2-oxobutanoate acetaldehydetransferase (decarboxylating) (rxn08043_c0), EC 2.2.1.6, 4.1.3.18
   H+ + Pyruvate + 2-Oxobutyrate → CO2 + 2-Aceto-2-hydroxybutanoate  (cytosol)
   Genes: KDHFCO_06685 and (KDHFCO_06690 or KDHFCO_06850 or KDHFCO_12040)

30. pyruvate:pyruvate acetaldehydetransferase (decarboxylating) (rxn15021_c0), EC 2.2.1.6, 4.1.3.18
   H+ + 2 Pyruvate → CO2 + (2S)-2-hydroxy-2-methyl-3-oxobutanoate  (cytosol)
   Genes: KDHFCO_06685 and (KDHFCO_06690 or KDHFCO_06850 or KDHFCO_12040)

31. (S)-2-Acetolactate methylmutase (rxn15511_c0), EC 1.1.1.86, 1.1.1.89
   (2S)-2-hydroxy-2-methyl-3-oxobutanoate ⇌ 2-Oxo-3-hydroxyisovalerate  (cytosol)
   Genes: KDHFCO_06680 or KDHFCO_06730 or KDHFCO_06735

32. (R)-2,3-Dihydroxy-3-methylbutanoate:NADP+ oxidoreductase (isomerizing) (rxn03068_c0), EC 1.1.1.86, 1.1.1.89
   NADP + 2,3-Dihydroxy-isovalerate ⇌ H+ + NADPH + 2-Oxo-3-hydroxyisovalerate  (cytosol)
   Genes: KDHFCO_06680 or KDHFCO_06730 or KDHFCO_06735

33. 2,3-Dihydroxy-3-methylbutanoate:NADP+ oxidoreductase (isomerizing) (rxn02186_c0), EC 1.1.1.86, 1.1.1.89
   H+ + ALCTT + NADPH → NADP + 2,3-Dihydroxy-isovalerate  (cytosol)
   Genes: KDHFCO_06680 or KDHFCO_06730 or KDHFCO_06735

34. 2,3-Dihydroxy-3-methylbutanoate hydro-lyase (rxn00898_c0), EC 4.2.1.9
   2,3-Dihydroxy-isovalerate → H2O + 3-Methyl-2-oxobutanoate  (cytosol)
   Genes: KDHFCO_06695

35. (R)-2,3-Dihydroxy-3-methylbutanoate hydro-lyase (rxn15467_c0), EC 4.2.1.9
   (2R)-2,3-dihydroxy-3-methylbutanoate → H2O + 3-Methyl-2-oxobutanoate  (cytosol)
   Genes: KDHFCO_06695